L-proline biosynthesis III in Alistipes sp. HGB5
Subsystem of Generated by homology with MetaCyc database (JunGeng/Microbiota-D3), a genome-scale metabolic model of Alistipes sp. HGB5. It holds 3 reactions and 3 genes.

1. glutamate 5-kinase;gamma-glutamyl kinase (GLUTKIN-RXN), EC 2.7.2.11
   ATP + L-glutamate => ADP + gamma-L-glutamyl 5-phosphate  (system)
   Genes: WP_009598772.1
   Rhea 14878; KEGG R00239

2. glutamate-5-semialdehyde dehydrogenase;gamma-glutamyl phosphate reductase (GLUTSEMIALDEHYDROG-RXN), EC 1.2.1.41
   gamma-L-glutamyl 5-phosphate + NADPH + H+ => L-glutamate-5-semialdehyde + NADP+ + phosphate  (system)
   Genes: WP_009598872.1
   Rhea 19543; KEGG R03313

3. pyrroline-5-carboxylate reductase;PCA reductase (PYRROLINECARBREDUCT-RXN), EC 1.5.1.2
   (S)-1-pyrroline-5-carboxylate + NADH-P-OR-NOP + 2 H+ => NAD(P)+ + L-proline  (system)
   Genes: WP_009598304.1
   Rhea 14107; KEGG R01248, R01251

Genes: WP_009598872.1, WP_009598772.1, WP_009598304.1